One carbon pool by folate in Gallibacterium anatis (strain UMN179)
Subsystem of Path2Models BMID000000141835, a genome-scale metabolic model of Gallibacterium anatis (strain UMN179). It holds 25 reactions and 20 genes.
The model assigns no subsystems; reactions are grouped by the KEGG pathway of their KEGG reaction, so a group may be only a fragment of its pathway. Arrows are two-way because the pipeline did not curate directions.

1. 5,10-Methylenetetrahydrofolate:dUMP C-methyltransferase, EC 2.1.1.45
   (6R)-5,10-methylenetetrahydrofolate + dUMP <=> dTMP + dihydrofolate(2-)  (intracellular)
   Genes: UMN179_01735 or MetaCyc_GHKG_1788_MONOMER
   KEGG R02101

2. 5,6,7,8-tetrahydrofolate:NAD+ oxidoreductase, EC 1.5.1.3
   H(+) + NADH(2-) + dihydrofolate(2-) <=> (6S)-5,6,7,8-tetrahydrofolate + NAD(+)  (intracellular)
   Genes: UMN179_01397 or UMN179_02469
   KEGG R00936

3. dihydrofolate:NAD+ oxidoreductase, EC 1.5.1.3
   H(+) + NADH(2-) + folate <=> dihydrofolate(2-) + NAD(+)  (intracellular)
   Genes: UMN179_01397
   KEGG R02235

4. 5,6,7,8-tetrahydrofolate:NADP+ oxidoreductase, EC 1.5.1.3
   H(+) + dihydrofolate(2-) + NADPH <=> NADP(+) + (6S)-5,6,7,8-tetrahydrofolate  (intracellular)
   Genes: UMN179_01397 or UMN179_02469 or MetaCyc_GHKG_1447_MONOMER
   KEGG R00939

5. dihydrofolate:NADP+ oxidoreductase, EC 1.5.1.3
   H(+) + NADPH + folate <=> dihydrofolate(2-) + NADP(+)  (intracellular)
   Genes: UMN179_01397
   KEGG R02236

6. 5-methyltetrahydrofolate:NADP+ oxidoreductase, EC 1.5.1.20, 1.7.99.5
   H(+) + (6R)-5,10-methylenetetrahydrofolate + NADPH <=> 5-methyltetrahydrofolate(2-) + NADP(+)  (intracellular)
   Genes: UMN179_00139
   KEGG R01224

7. 5-methyltetrahydrofolate:NAD+ oxidoreductase, EC 1.5.1.20
   H(+) + NADH(2-) + (6R)-5,10-methylenetetrahydrofolate <=> 5-methyltetrahydrofolate(2-) + NAD(+)  (intracellular)
   Genes: UMN179_00139 or MetaCyc_GHKG_139_MONOMER
   KEGG R07168

8. 5-Methyltetrahydrofolate:L-homocysteine S-methyltransferase, EC 2.1.1.13, 2.1.1.14
   L-methionine zwitterion + (6S)-5,6,7,8-tetrahydrofolate <=> homocysteine zwitterion + 5-methyltetrahydrofolate(2-)  (intracellular)
   Genes: UMN179_00386 or UMN179_02453
   KEGG R00946

9. 5-methyltetrahydrofolate:ferredoxin oxidoreductase, EC 1.5.7.1
   2 H(+) + 2 reduced ferredoxin + (6R)-5,10-methylenetetrahydrofolate <=> 2 oxidized ferredoxin + 5-methyltetrahydrofolate(2-)  (intracellular)
   Genes: UMN179_00139 or MetaCyc_GHKG_139_MONOMER
   KEGG R01217

10. Trimethylsulfonium:tetrahydrofolate N-methyltransferase, EC 2.1.1.19
   H(+) + 5-methyltetrahydrofolate(2-) + dimethyl sulfide <=> trimethylsulfonium + (6S)-5,6,7,8-tetrahydrofolate  (intracellular)
   KEGG R02573

11. 10-Formyltetrahydrofolate:5'-phosphoribosylglycinamide formyltransferase, EC 2.1.2.2
   H(+) + N(2)-formyl-N(1)-(5-phospho-D-ribosyl)glycinamide(2-) + (6S)-5,6,7,8-tetrahydrofolate <=> 10-formyltetrahydrofolate(2-) + N(1)-(5-phospho-D-ribosyl)glycinamide(1-)  (intracellular)
   Genes: UMN179_00410 or UMN179_01517 or UMN179_00692 or MetaCyc_GHKG_414_MONOMER
   KEGG R04325

12. 10-Formyltetrahydrofolate:5'-phosphoribosyl-5-amino-4-imidazolecarboxamide formyltransferase, EC 2.1.2.3
   10-formyltetrahydrofolate(2-) + 5-amino-1-(5-phospho-D-ribosyl)imidazole-4-carboxamide(2-) <=> 5-formamido-1-(5-phospho-D-ribosyl)imidazole-4-carboxamide(2-) + (6S)-5,6,7,8-tetrahydrofolate  (intracellular)
   Genes: UMN179_00692 or UMN179_00410 or UMN179_01517 or MetaCyc_GHKG_713_MONOMER
   KEGG R04560

13. 5,10-Methylenetetrahydrofolate:glycine hydroxymethyltransferase, EC 2.1.2.1
   (6R)-5,10-methylenetetrahydrofolate + H2O + glycine <=> L-serine + (6S)-5,6,7,8-tetrahydrofolate  (intracellular)
   Genes: UMN179_00690 or MetaCyc_GHKG_711_MONOMER
   KEGG R00945

14. R04326, EC 2.1.2.2
   H2O + N(1)-(5-phospho-D-ribosyl)glycinamide(1-) + (6R)-5,10-methenyltetrahydrofolate <=> 2 H(+) + N(2)-formyl-N(1)-(5-phospho-D-ribosyl)glycinamide(2-) + (6S)-5,6,7,8-tetrahydrofolate  (intracellular)
   Genes: UMN179_00410 or UMN179_01517
   KEGG R04326

15. 10-Formyltetrahydrofolate:L-methionyl-tRNA N-formyltransferase, EC 2.1.2.9
   (6S)-5,6,7,8-tetrahydrofolate + N-formylmethionyl-tRNA(fMet) <=> 10-formyltetrahydrofolate(2-) + Met-tRNA(Met)  (intracellular)
   Genes: UMN179_01218
   KEGG R03940

16. 5,10-Methenyltetrahydrofolate 5-hydrolase (decyclizing), EC 3.5.4.9, 6.3.4.3
   H2O + (6R)-5,10-methenyltetrahydrofolate <=> H(+) + 10-formyltetrahydrofolate(2-)  (intracellular)
   Genes: UMN179_00436 or MetaCyc_GHKG_444_MONOMER
   KEGG R01655

17. Formate:tetrahydrofolate ligase (ADP-forming), EC 3.5.4.9, 6.3.4.3
   ATP + formate + (6S)-5,6,7,8-tetrahydrofolate <=> 10-formyltetrahydrofolate(2-) + ADP + phosphate  (intracellular)
   Genes: UMN179_00410 or UMN179_00692 or UMN179_01517
   KEGG R00943

18. 10-Formyltetrahydrofolate amidohydrolase, EC 3.5.1.10
   H2O + 10-formyltetrahydrofolate(2-) <=> H(+) + formate + (6S)-5,6,7,8-tetrahydrofolate  (intracellular)
   KEGG R00944

19. 5,6,7,8-tetrahydrofolate:NAD+ oxidoreductase, EC 1.5.1.3
   2 H(+) + 2 NADH(2-) + folate <=> (6S)-5,6,7,8-tetrahydrofolate + 2 NAD(+)  (intracellular)
   Genes: UMN179_01397
   KEGG R00937

20. 5,10-methylenetetrahydrofolate:NAD+ oxidoreductase, EC 1.5.1.15, 1.5.1.5
   (6R)-5,10-methylenetetrahydrofolate + NAD(+) <=> NADH(2-) + (6R)-5,10-methenyltetrahydrofolate  (intracellular)
   Genes: UMN179_00436 or MetaCyc_GHKG_444_MONOMER
   KEGG R01218

21. 5,10-methylenetetrahydrofolate:NADP+ oxidoreductase, EC 1.5.1.5
   (6R)-5,10-methylenetetrahydrofolate + NADP(+) <=> (6R)-5,10-methenyltetrahydrofolate + NADPH  (intracellular)
   Genes: UMN179_00436 or MetaCyc_GHKG_444_MONOMER
   KEGG R01220

22. 5-Formyltetrahydrofolate cyclo-ligase (ADP-forming), EC 6.3.3.2
   H(+) + ATP + 5-Formyltetrahydrofolate <=> H(+) + (6R)-5,10-methenyltetrahydrofolate + ADP + phosphate  (intracellular)
   Genes: UMN179_00839
   KEGG R02301

23. 5,6,7,8-tetrahydrofolate:NADP+ oxidoreductase, EC 1.5.1.3
   2 H(+) + 2 NADPH + folate <=> 2 NADP(+) + (6S)-5,6,7,8-tetrahydrofolate  (intracellular)
   Genes: UMN179_01397
   KEGG R00940

24. 5,10-Methylenetetrahydrofolate:D-alanine 2-hydroxymethyltransferase, EC 2.1.2.7
   D-alanine zwitterion + (6R)-5,10-methylenetetrahydrofolate + H2O <=> 2-methylserine zwitterion + (6S)-5,6,7,8-tetrahydrofolate  (intracellular)
   Genes: UMN179_00690
   KEGG R01225

25. S-aminomethyldihydrolipoylprotein:(6S)-tetrahydrofolate aminomethyltransferase (ammonia-forming), EC 2.1.2.10
   NH4(+) + dihydrolipoylprotein + (6R)-5,10-methylenetetrahydrofolate <=> (6S)-5,6,7,8-tetrahydrofolate + S(8)-aminomethyldihydrolipoylprotein  (intracellular)
   Genes: UMN179_00690
   KEGG R04125